One subsystem of AGORA2 Cutibacterium acnes HL086PA1, a genome-scale metabolic model of Cutibacterium acnes HL086PA1, version 2.01: 17 reactions and 21 genes.

1. 3-Sulfinoalanine:NAD+ Oxidoreductase
   3-Sulfino-L-alanine + H2O + NAD+ <=> 3-Sulfinopyruvate + NADH + Ammonium  (cytosol)
   Genes: HMPREF9591_RS08550

2. homoserine O-trans-acetylase, EC 2.3.1.31
   Acetyl-CoA + L-homoserine <=> O-Acetyl-L-homoserine + CoA  (cytosol)
   Genes: 765093.3.1951.peg

3. 3-Mercaptolactate:NAD+ Oxidoreductase, EC 1.1.1.27
   3-Mercaptolactate + NAD+ <=> H+ + 3-mercaptopyruvate + NADH  (cytosol)
   Genes: HMPREF9591_RS03990 or HMPREF9591_RS08005 or WP_002515491.1 or HMPREF9591_RS01345

4. 3-Mercaptopyruvate:Cyanide Sulfurtransferase, EC 2.8.1.2
   3-mercaptopyruvate + Sulfite => Pyruvate + thiosulfate(2-)  (cytosol)
   Genes: HMPREF9591_RS09700

5. cysteine synthase (Thiosulfate), EC 2.5.1.47
   O-Acetyl-L-serine + Reduced thioredoxin + thiosulfate(2-) <=> Acetate + L-cysteine + H+ + Sulfite + Oxidized thioredoxin  (cytosol)
   Genes: HMPREF9591_RS08395 or HMPREF9591_RS03630

6. Cysteine Desulfhydrase, EC 4.4.1.1
   L-cysteine + H2O => Hydrogen sulfide + Ammonium + Pyruvate  (cytosol)
   Genes: WP_002520374.1

7. cysteine synthase, EC 2.5.1.47
   O-Acetyl-L-serine + Hydrogen sulfide => Acetate + L-cysteine + H+  (cytosol)
   Genes: 765093.3.1685_5.peg

8. L-methionine-S-oxide reductase, reversible, EC 1.8.4.13, 1.8.4.14
   L-Methionine Sulfoxide + Reduced thioredoxin <=> H2O + L-methionine + Oxidized thioredoxin  (cytosol)
   Genes: HMPREF9591_RS05510

9. Methionine Adenosyltransferase, EC 2.5.1.6
   ATP + H2O + L-methionine => S-Adenosyl-L-methionine + phosphate + Diphosphate  (cytosol)
   Genes: HMPREF9591_RS02495

10. S-adenosyl-L-methionine:myricetin O-methyltransferase
   S-Adenosyl-L-methionine + 3-O-Methylmyricetin <=> S-Adenosyl-L-homocysteine + H+ + 3,5-O-Dimethylmyricetin  (cytosol)
   Genes: WP_002518019.1

11. S-adenosylhomocysteine nucleosidase reversible, EC 3.2.2.9
   S-Adenosyl-L-homocysteine + H2O <=> Adenine + S-Ribosyl-L-homocysteine  (cytosol)
   Genes: (HMPREF9591_RS02985 or WP_002518978.1) and HMPREF9591_RS02985

12. S-ribosylhomocysteine cleavage enzyme, EC 4.4.1.21
   S-Ribosyl-L-homocysteine => 4,5-dihydroxy-2,3-pentanedione + L-homocysteine  (cytosol)
   Genes: WP_002550628.1 or HMPREF9591_RS12040 or HMPREF9591_RS10230

13. Cystathionine Beta-Synthase, EC 4.2.1.22
   L-homocysteine + L-serine => L-cystathionine + H2O  (cytosol)
   Genes: 765093.3.1685_5.peg

14. S-adenosyl-L-methionine:S-adenosyl-L-methionine 3-amino-3-carboxypropyltransferase
   3 S-Adenosyl-L-methionine <=> 3 5-Methylthioadenosine + 4 H+ + Nicotianamine  (cytosol)
   Genes: HMPREF9591_RS03630 or HMPREF9591_RS08395

15. 3-Mercaptopyruvate Sulfurtransferase, EC 2.8.1.2
   hydrogen cyanide + 3-mercaptopyruvate => H+ + Pyruvate + thiocyanate  (cytosol)
   Genes: HMPREF9591_RS09700

16. Serine acetyltransferase (EC 2.3.1.30)
   Acetyl-CoA + L-serine => O-Acetyl-L-serine + CoA  (cytosol)
   Genes: 765093.3.2372_1.peg

17. L-Serine Ammonia-Lyase Ec:4.3.1.17
   L-serine => Ammonium + Pyruvate  (cytosol)
   Genes: HMPREF9591_RS10475 and HMPREF9591_RS10475

Genes: HMPREF9591_RS08550, HMPREF9591_RS02985, WP_002518978.1, WP_002518019.1, HMPREF9591_RS03630, HMPREF9591_RS08395, WP_002520374.1, 765093.3.1685_5.peg, HMPREF9591_RS09700, 765093.3.1951.peg, HMPREF9591_RS03990, HMPREF9591_RS08005, WP_002515491.1, HMPREF9591_RS01345, HMPREF9591_RS02495, HMPREF9591_RS05510, WP_002550628.1, HMPREF9591_RS12040, HMPREF9591_RS10230, 765093.3.2372_1.peg, HMPREF9591_RS10475

Subsystem: Methionine and cysteine metabolism